One subsystem of The Consensus Genome-Scale Metabolic Model of Yeast (hongzhonglu/digital_cell_course), a genome-scale metabolic model of Saccharomyces cerevisiae S288C: 7 reactions and 19 genes.

1. 1,3-beta-glucan synthase, EC 2.4.1.34
   UDP-D-glucose [cytoplasm] -> (1->3)-beta-D-glucan [cell envelope] + H+ [cytoplasm] + UDP [cytoplasm]
   Genes: (RHO1 [YPR165W] and FKS1 [YLR342W]) or (RHO1 [YPR165W] and GSC2 [YGR032W]) or (RHO1 [YPR165W] and FKS3 [YMR306W])
   Evidence: PMID 7649185
   Note: MetaNetX ID curated (PR #220)

2. 1,6-beta-glucan synthase
   UDP-D-glucose [cytoplasm] -> (1->6)-beta-D-glucan [cell envelope] + H+ [cytoplasm] + UDP [cytoplasm]
   Genes: SKN1 [YGR143W] or KRE6 [YPR159W]
   Evidence: PMID 8321211

3. alpha,alpha-trehalose-phosphate synthase (UDP-forming), EC 2.4.1.15, 3.1.3.12
   D-glucose 6-phosphate + UDP-D-glucose -> alpha,alpha-trehalose 6-phosphate + H+ + UDP  (cytoplasm)
   Genes: (TPS1 [YBR126C] and TPS2 [YDR074W] and TSL1 [YML100W]) or (TPS1 [YBR126C] and TPS2 [YDR074W] and TPS3 [YMR261C])
   Evidence: PMID 21623372
   Note: MetaNetX ID curated (PR #220)

4. trehalose-phosphatase, EC 2.4.1.15, 3.1.3.12
   alpha,alpha-trehalose 6-phosphate + H2O -> phosphate + trehalose  (cytoplasm)
   Genes: (TPS1 [YBR126C] and TPS2 [YDR074W] and TSL1 [YML100W]) or (TPS1 [YBR126C] and TPS2 [YDR074W] and TPS3 [YMR261C])
   Evidence: PMID 21623372

5. exo-1,3-beta-glucan glucohydrase, EC 3.2.1.58, 3.2.1.6
   (1->3)-beta-D-glucan + H2O -> D-glucose  (extracellular)
   Genes: EXG2 [YDR261C] or BGL2 [YGR282C] or EXG1 [YLR300W] or DSE4 [YNR067C] or SPR1 [YOR190W]
   Evidence: PMID 8458852

6. glycogen (starch) synthase, EC 2.4.1.11, 2.4.1.186
   UDP-D-glucose -> glycogen + H+ + UDP  (cytoplasm)
   Genes: (GSY1 [YFR015C] and GLG2 [YJL137C]) or (GSY1 [YFR015C] and GLG1 [YKR058W]) or (GLG2 [YJL137C] and GSY2 [YLR258W]) or (GLG1 [YKR058W] and GSY2 [YLR258W])
   Evidence: PMID 8900126
   Note: MetaNetX ID curated (PR #220) | model.S(610,399) curated (PR #222)

7. alpha-glucosidase, EC 3.2.1.20
   H2O + 6-O-alpha-D-glucopyranosyl-D-fructofuranose -> D-fructose + D-glucose  (cytoplasm)
   Note: added after the Biolog update (PR #149); sabiork:11700;6-O-alpha-D-glucopyranosyl-D-fructofuranose_C Source

Subsystem: Starch and sucrose metabolism